A KEGG organism pathway
Organism: Serratia sp. SCBI (Prokaryotes > Bacteria > Enterobacteria > Serratia)
Projected from a reference pathway through KEGG orthologs, so not all of it need apply to this organism.
Only part of this genome's gene assignments is listed here.

Reaction sequence 1
Step 1: L-Glutamate => gamma-L-Glutamyl-L-cysteine. ATP + L-Glutamate + L-Cysteine <=> ADP + Orthophosphate + gamma-L-Glutamyl-L-cysteine (R00894, EC 6.3.2.2). Catalysed by glutamate---cysteine ligase: SERRSCBI_03865; glutamate---cysteine ligase / carboxylate-amine ligase: SERRSCBI_14700.
Step 2: gamma-L-Glutamyl-L-cysteine => Glutathione. ATP + gamma-L-Glutamyl-L-cysteine + Glycine <=> ADP + Orthophosphate + Glutathione (R00497, EC 6.3.2.3). Catalysed by glutathione synthase: SERRSCBI_20080.

Further reactions
- 5-Oxoproline => L-Glutamate. ATP + 5-Oxoproline + 2 H2O <=> ADP + Orthophosphate + L-Glutamate (R00251, EC 3.5.2.9). Catalysed by 5-oxoprolinase (ATP-hydrolysing) subunit A: SERRSCBI_05770; 5-oxoprolinase (ATP-hydrolysing) subunit B: SERRSCBI_05760; 5-oxoprolinase (ATP-hydrolysing) subunit C: SERRSCBI_05765.
- NADPH + Glutathione disulfide => NADP+ + Glutathione. 2 Glutathione + NADP+ <=> Glutathione disulfide + NADPH + H+ (R00115, EC 1.8.1.7). Catalysed by glutathione reductase (NADPH): SERRSCBI_22610.
- Glutathione => Glutathione disulfide. Hydrogen peroxide + 2 Glutathione <=> Glutathione disulfide + 2 H2O (R00274, EC 1.11.1.9). Catalysed by glutathione peroxidase: SERRSCBI_10225, SERRSCBI_10320.
- Glutathione => Cys-Gly + L-Glutamate. Glutathione + H2O <=> Cys-Gly + L-Glutamate (R00494, EC 3.4.19.13). Catalysed by gamma-glutamyltranspeptidase / glutathione hydrolase: SERRSCBI_04635, SERRSCBI_11660.
- Cys-Gly => Glycine + L-Cysteine. Cys-Gly + H2O <=> L-Cysteine + Glycine (R00899, EC 3.4.11.1, 3.4.11.2, 3.4.11.23). Catalysed by leucyl aminopeptidase: SERRSCBI_02305; aminopeptidase N: pepN (SERRSCBI_08265); PepB aminopeptidase: SERRSCBI_18125.
- Glutathione + L-Amino acid => (5-L-Glutamyl)-L-amino acid + Cys-Gly. Glutathione + L-Amino acid <=> Cys-Gly + (5-L-Glutamyl)-L-amino acid (R01262, EC 2.3.2.2). Catalysed by gamma-glutamyltranspeptidase / glutathione hydrolase: SERRSCBI_04635, SERRSCBI_11660.
- RX + Glutathione => R-S-Glutathione. RX + Glutathione <=> Halide + R-S-Glutathione (R03522, EC 2.5.1.18). Catalysed by glutathione S-transferase: SERRSCBI_06685, SERRSCBI_07655, SERRSCBI_10580, SERRSCBI_14935, SERRSCBI_20560, SERRSCBI_21250.
- R-S-Glutathione => R-S-Cysteinylglycine + L-Glutamate. R-S-Glutathione + H2O <=> R-S-Cysteinylglycine + L-Glutamate (R03916, EC 2.3.2.2). Catalysed by gamma-glutamyltranspeptidase / glutathione hydrolase: SERRSCBI_04635, SERRSCBI_11660.
- R-S-Cysteinylglycine => S-Substituted L-cysteine + Glycine. R-S-Cysteinylglycine + H2O <=> S-Substituted L-cysteine + Glycine (R04951, EC 3.4.11.1, 3.4.11.2, 3.4.11.23). Catalysed by leucyl aminopeptidase: SERRSCBI_02305; aminopeptidase N: pepN; PepB aminopeptidase: SERRSCBI_18125.
- Glutathione <=> Cys-Gly + 5-Oxoproline (R11861, EC 4.3.2.7). Catalysed by glutathione-specific gamma-glutamylcyclotransferase: SERRSCBI_13760.
- Glutathione => Glutathione disulfide. 2 Glutathione + ROOH <=> Glutathione disulfide + H2O + ROH (R12578, EC 1.11.1.27). Catalysed by glutathione-dependent peroxiredoxin: SERRSCBI_22795.
- NADP+ => NADPH. Isocitrate + NADP+ <=> 2-Oxoglutarate + CO2 + NADPH + H+ (R00267, EC 1.1.1.42). Catalysed by isocitrate dehydrogenase: SERRSCBI_09640.
- NADP+ => NADPH. 6-Phospho-D-gluconate + NADP+ <=> D-Ribulose 5-phosphate + CO2 + NADPH + H+ (R01528, EC 1.1.1.44). Catalysed by 6-phosphogluconate dehydrogenase: SERRSCBI_07535.
- NADP+ => NADPH. beta-D-Glucose 6-phosphate + NADP+ <=> D-Glucono-1,5-lactone 6-phosphate + NADPH + H+ (R02736, EC 1.1.1.363, 1.1.1.49). Catalysed by glucose-6-phosphate 1-dehydrogenase: SERRSCBI_13080.
- L-Ornithine => Putrescine. L-Ornithine <=> Putrescine + CO2 (R00670, EC 4.1.1.17). Catalysed by ornithine decarboxylase: SERRSCBI_02095, SERRSCBI_20170.
- Putrescine => Spermidine. S-Adenosylmethioninamine + Putrescine <=> 5'-Methylthioadenosine + Spermidine (R01920, EC 2.5.1.16). Catalysed by spermidine synthase: SERRSCBI_19985.
- Cadaverine => Aminopropylcadaverine. S-Adenosylmethioninamine + Cadaverine <=> 5'-Methylthioadenosine + Aminopropylcadaverine (R08359, EC 2.5.1.16). Catalysed by spermidine synthase: SERRSCBI_19985.

This pathway is Glutathione metabolism - Serratia sp. SCBI.
KEGG pathway sers00480
Class: Metabolism > Metabolism of other amino acids

Modules complete in this genome
- Glutathione biosynthesis, glutamate => glutathione (M00118)
